Organism: [Bacteroides] pectinophilus ATCC 43243
Category: Metabolite Pathway / Metabolic
Propagated by homology from SMP0653515

Description:
The metabolism of 1-Acyl-sn-glycero-3-phosphoethanolamine compounds represents a tightly coordinated sequence of biosynthetic and degradative processes that connect lipid metabolism with central carbon pathways such as glycolysis. The pathway typically begins with the formation of glycerol 3-phosphate, generated through the NADPH-dependent reduction of dihydroxyacetone phosphate (DHAP) by glycerol-3-phosphate dehydrogenase, linking the lipid pathway to glycolytic intermediates. This glycerol 3-phosphate then serves as a foundational scaffold for phospholipid biosynthesis. In the first acylation step, glycerol-3-phosphate acyltransferase transfers an acyl group from a corresponding acyl-CoA (such as lauroyl-, myristoyl-, or palmitoyl-CoA) to the sn-1 position, producing a lysophosphatidic acid (LysoPA) species. A second acyl chain, typically unsaturated, is added at the sn-2 position by 1-acylglycerol-3-phosphate O-acyltransferase, forming a fully acylated phosphatidic acid (PA). This PA is then activated by CDP-diglyceride synthetase using cytidine triphosphate (CTP) to yield CDP-diacylglycerol (CDP-DG), a key intermediate in the biosynthesis of phospholipids. Through the action of phosphatidylserine synthase, L-serine is incorporated to form phosphatidylserine (PS), which is subsequently decarboxylated by phosphatidylserine decarboxylase to produce phosphatidylethanolamine (PE). This PE can then undergo N-acylation of its ethanolamine headgroup, catalyzed by phospholipase A1, which transfers an additional acyl group (often saturated) from an acyl-CoA to form 1-Acyl-sn-glycero-3-phosphoethanolamine (N-acyl-PE). At this point, the N-acyl-PE molecule may function as a membrane-associated signaling or structural lipid. However, it can also be routed back into central metabolism. Glycerophosphoryl diester phosphodiesterase hydrolyzes the compound to yield 1-acyl-sn-glycerol 3-phosphate, ethanolamine, and a proton. The liberated ethanolamine is further catabolized by ethanolamine ammonia-lyase, which converts it into acetaldehyde and ammonia. Acetaldehyde is then oxidized by acetaldehyde dehydrogenase in the presence of NAD⁺ and Coenzyme A to form acetyl-CoA, a core metabolic intermediate that feeds directly into the TCA cycle or glycolysis via the acetyl-CoA.

Pathway: 2-Acyl-sn-glycero-3-phosphoethanolamine (N-C14:0) metabolism (SMP0701167)